lane122s000541_shovill (franciscozorrilla/soil_auxo): Anaplerotic Reactions
Organism: an organism or community that the file does not name
7 reactions and 9 genes.
The model file names no subsystems; reactions are grouped by the subsystem or pathway that their identifiers have in BiGG, VMH, KEGG or MetaCyc, so a group may be only a fragment of its pathway.

reaction | equation | compartment | EC | gene rule | PMID
Isocitrate lyase | Isocitrate => Glyoxylate + Succinate | cytosol | 4.1.3.1 | contig00003_645 | -
Malate synthase | Acetyl-CoA + Glyoxylate + H2O => Coenzyme A + H+ + L-Malate | cytosol | 2.3.3.9 | contig00003_646 | -
Malic enzyme (NAD) | L-Malate + Nicotinamide adenine dinucleotide => CO2 + Nicotinamide adenine dinucleotide - reduced + Pyruvate | cytosol | 1.1.1.38, 1.1.1.39 | contig00003_8 or contig00007_140 | -
Malic enzyme (NADP) | L-Malate + Nicotinamide adenine dinucleotide phosphate => CO2 + Nicotinamide adenine dinucleotide phosphate - reduced + Pyruvate | cytosol | 1.1.1.40 | contig00001_934 or contig00007_140 | -
Inorganic diphosphatase | H2O + Diphosphate => H+ + 2 Phosphate | cytosol | 3.6.1.1 | contig00001_289 or contig00001_941 or contig00002_406 | -
Inorganic triphosphatase | H2O + Inorganic triphosphate => H+ + Phosphate + Diphosphate | cytosol | 3.6.1.25 | contig00001_289 | -
Phosphoenolpyruvate carboxykinase | ATP + Oxaloacetate => ADP + CO2 + Phosphoenolpyruvate | cytosol | 4.1.1.49 | contig00001_1095 | -

Genes: contig00003_645, contig00003_646, contig00003_8, contig00007_140, contig00001_934, contig00001_289, contig00001_941, contig00002_406, contig00001_1095